A KEGG organism pathway
Organism: Myxococcus sp. SDU36 (Prokaryotes > Bacteria > Myxococcota > Myxococcus)
Derived from the reference map by orthology, which does not show that the pathway is active here.
Only part of this genome's gene assignments is listed here.

## Reactions
- D-Glucose 1-phosphate <=> D-Glucose 6-phosphate (R08639, EC 5.4.2.2). Catalysed by phosphoglucomutase: pgm (KGD87_13980).

This pathway is Streptomycin biosynthesis - Myxococcus sp. SDU36.
KEGG pathway myk00521
Class: Metabolism > Biosynthesis of other secondary metabolites

Streptomycin is an aminocyclitol-aminoglycoside antibiotic produced by Streptomyces griseus. Streptomycin consists of aminocyclitol (streptidine), 6-deoxyhexose (streptose), and N-methyl-L-glucosamine moieties, which are formed by independent biosynthetic pathways. All of the moieties are derived from D-glucose. The streptidine moiety is synthesized via myo-inositol, which is then oxidized at C-1 and transaminated to give scyllo-inosamine. After phosphorylation, the compound is transamidinated by arginine. The same procedure is repeated at the C-3 position. The streptose moiety is made from D-glucose via a dTDP-glucose pathway. The exact biosynthetic route for the N-methyl-L-glucosamine moiety is unknown, though the biosynthetic gene cluster have been proposed.
